Phenylalanine metabolism in Staphylococcus caprae
Subsystem of 29380.14 (emmamglass/ProbioticsAndWomensHealth), a genome-scale metabolic model of Staphylococcus caprae. It holds 12 reactions and 19 genes.
The model file names no subsystems; reactions are grouped by the subsystem or pathway that their identifiers have in BiGG, VMH, KEGG or MetaCyc, so a group may be only a fragment of its pathway.
The model names genes by KEGG entries, such as lagg:B0E33_10030. These are probably homologs, not this organism's own genes.

1. 2-phenylacetamide amidohydrolase (rxn32389_c), EC 3.5.1.4
   2-Phenylacetamide + H2O + H+ <=> PACT + NH3  (cytosol)
   Genes: lagg:B0E33_10030 or vei:Veis_0353

2. Phenylacetate-Coa Ligase (rxn30045_c), EC 6.2.1.30
   ATP + CoA + PACT => Phenylacetyl-CoA + PPi + AMP + 2 H+  (cytosol)
   Genes: dba:Dbac_1405 or dalk:DSCA_28400

3. phenylacetyl-CoA:quinone oxidoreductase (rxn04999_c), EC 1.17.5.1
   2 Chinone + H2O + Phenylacetyl-CoA <=> Phenylglyoxylyl-CoA + 2 Quinol  (cytosol)
   Genes: tcl:Tchl_0105

4. phenylglyoxylyl-CoA hydrolase (rxn05047_c), EC 3.1.2.25
   H2O + Phenylglyoxylyl-CoA => Benzoylformate + CoA + H+  (cytosol)
   Genes: tcl:Tchl_0105

5. R09840 (rxn16681_c), EC 3.1.2.-
   H2O + Phenylacetyl-CoA => 2-phenylacetate + CoA + H+  (cytosol)
   Genes: kox:KOX_19460

6. N-Benzoylglycine amidohydrolase (rxn01037_c), EC 3.5.1.32
   Hippurate + H2O <=> Glycine + Benzoate  (cytosol)
   Genes: bapi:BBC0122_000760 or nen:NCHU2750_35540 or ngg:RG540_CH38170

7. 2,3-Dehydroadipyl-Coa Hydratase (rxn37816_c), EC 4.2.1.17
   (3S)-3-Hydroxyadipyl-CoA <=> 5-Carboxy-2-pentenoyl-CoA + H2O  (cytosol)
   Genes: dex:HWD60_13890

8. Phenylethylalcohol:NAD+ oxidoreductase (rxn38430_c), EC 1.1.1.1, 1.1.1.90
   alpha-Tolualdehyde + NADH + H+ <=> 2-phenylethanol + NAD  (cytosol)
   Genes: scar:DWB96_00485

9. 2-oxopent-4-enoate hydratase (rxn01893_c), EC 4.2.1.80
   Oxopent-4-enoate + H2O <=> 4-Hydroxy-2-oxovalerate  (cytosol)
   Genes: scar:DWB96_12555 or ebw:BWG_0239

10. Caffeoyl-CoA O-methyltransferase (rxn33688_c), EC 2.1.1.104
   Caffeoyl-CoA + S-Adenosyl-L-methionine <=> Feruloyl-CoA + S-Adenosyl-homocysteine + H+  (cytosol)
   Genes: bce:BC4378

11. Phenylalanine Transaminase (rxn38254_c), EC 2.6.1.1, 2.6.1.5, 2.6.1.57
   Phenylpyruvate + L-Glutamate <=> L-Phenylalanine + 2-Oxoglutarate  (cytosol)
   Genes: scar:DWB96_10610 or tphg:FUT81_09625 or mdv:C5Q96_00430 or scar:DWB96_00850

12. D-Phenylalanine:2-oxoglutarate aminotransferase (rxn01156_c), EC 2.6.1.21
   D-Phenylalanine + 2-Oxoglutarate <=> Phenylpyruvate + D-Glutamate  (cytosol)
   Genes: scar:DWB96_05640